One subsystem of AGORA2 Streptococcus agalactiae MRI Z1 198, a genome-scale metabolic model of Streptococcus agalactiae MRI Z1 198, version 2.01: 6 reactions and 5 genes.

1. ATP:1D-Myo-Inositol-1, 3, 4, 6-Tetrakisphosphate 5-Phosphotransferase, EC 2.7.1.140
   ATP + myo-inositol 1,3,4,6-tetrakisphosphate(8-) → ADP + H+ + myo-inositol 1,3,4,5,6-pentakisphosphate(10-)  (cytosol)
   Genes: WP_000604245.1 or SAG0111_RS113640

2. myo-Inositol-hexakisphosphate 6-phosphohydrolase
   H2O + myo-inositol hexakisphosphate(12-) ⇌ myo-inositol 1,3,4,5,6-pentakisphosphate(10-) + phosphate  (cytosol)
   Genes: SAG0111_RS116180

3. Myo-Inositol 1-Phosphatase, EC 3.1.3.25
   H2O + 1D-myo-inositol 1-phosphate(2-) → myo-inositol + phosphate  (cytosol)
   Genes: SAG0111_RS116390

4. Myo-Inositol 3-Phosphatase, EC 3.1.3.25
   H2O + 1D-myo-inositol 3-phosphate(2-) → myo-inositol + phosphate  (cytosol)
   Genes: SAG0111_RS116390

5. Myo-Inositol 4-Phosphatase, EC 3.1.3.25
   H2O + 1D-myo-inositol 4-phosphate(2-) → myo-inositol + phosphate  (cytosol)
   Genes: SAG0111_RS116390

6. ATP:1-phosphatidyl-1D-myo-inositol-4-phosphate 5-phosphotransferase
   ATP + 1-phosphatidyl-1D-myo-inositol 4-phosphate(3-) ⇌ ADP + H+ + phosphatidylinositol 4,5-bisphosphate  (cytosol)
   Genes: QOR44_RS03075

Genes: WP_000604245.1, SAG0111_RS113640, SAG0111_RS116390, SAG0111_RS116180, QOR44_RS03075

Subsystem: Inositol phosphate metabolism